SRR9275004.asm1 (Gibbons-Lab/2021_microbiome_course_data): Redox Metabolism
Organism: an organism or community that the file does not name
5 reactions and 6 genes.
The model file names no subsystems; reactions are grouped by the subsystem or pathway that their identifiers have in BiGG, VMH, KEGG or MetaCyc, so a group may be only a fragment of its pathway.

- Formaldehyde + H2O + NAD+ => Formate + 2 H+ + NADH in the cytosol. Aldehyde dehydrogenase  formaldehyde  NAD (EC 1.2.1.46), encoded by k141_14_7 or k141_28_133 or k141_28_168 or k141_71_158.
- ATP + CoA + Formate <=> AMP + Formyl-CoA(4-) + Diphosphate in the cytosol. FORMCOAL, no gene assigned.
- Formyl-CoA(4-) + H2O => CoA + Formate + H+ in the cytosol. Formyl coa hydrolase (EC 3.1.2.10), encoded by k141_71_48.
- Carboxymycobactin T (R=8 carbon, final carbon is carboxyl group) [cytosol] + Iron (Fe3+) [extracellular space] => Iron(III) chelated carboxymycobactin T (R=8 carbon, final carbon is carboxyl group) [cytosol]. CMCBTFL, encoded by k141_40_13.
- Iron(III) chelated carboxymycobactin T (R=8 carbon, final carbon is carboxyl group) => Carboxymycobactin T (R=8 carbon, final carbon is carboxyl group) + Iron (Fe3+) + H+ in the cytosol. CMCBTFU, encoded by k141_40_13.

Genes: k141_14_7, k141_28_133, k141_28_168, k141_71_158, k141_40_13, k141_71_48